One subsystem of MAG9 (Sahak212/metabolic_models), a genome-scale metabolic model of an organism or community that the file does not name: 6 reactions and 4 genes.

reaction | equation | compartment | EC | gene rule | PMID
fumarate reductase | Fumarate + Menaquinol 8 -> Succinate + Menaquinone 8 | cytosol | 1.3.5.1 | contig_24_pilon_pilon_145007_143460 and (scaffold_413_pilon_pilon_63797_62124 or scaffold_413_pilon_pilon_58737_57265 or scaffold_413_pilon_pilon_56600_55116) | -
fumarate reductase complex (i.e. FRD, involved in anaerobic respiration, repressed in aerobic respiration) | Succinate + Ubiquinone-8 -> Fumarate + Ubiquinol-8 | cytosol | 1.3.5.1 | contig_24_pilon_pilon_145007_143460 | -
fumarate reductase | Fumarate + 2-Demethylmenaquinol 8 -> Succinate + 2-Demethylmenaquinone 8 | cytosol | 1.3.5.1 | contig_24_pilon_pilon_145007_143460 and (scaffold_413_pilon_pilon_63797_62124 or scaffold_413_pilon_pilon_58737_57265 or scaffold_413_pilon_pilon_56600_55116) | -
Succinic dehydrogenase | Succinate + Ubiquinone-6 -> Fumarate + Ubiquinol-6 | cytosol | 1.3.5.1 | contig_24_pilon_pilon_145007_143460 | -
succinate dehydrogenase (menaquinol 7:0 proton) | Fumarate [cytosol] + mql7 [extracellular space] <-> Succinate [cytosol] + Menaquinone 7 [extracellular space] | several | 1.3.5.1 | contig_24_pilon_pilon_145007_143460 and (scaffold_413_pilon_pilon_63797_62124 or scaffold_413_pilon_pilon_58737_57265 or scaffold_413_pilon_pilon_56600_55116) | -
succinate dehydrogenase (methylmenaquinol 7: 0proton) | Fumarate [cytosol] + methymenaquinol 7 [extracellular space] -> Succinate [cytosol] + methylmenaquinone 7 [extracellular space] | several | 1.3.5.1 | contig_24_pilon_pilon_145007_143460 and (scaffold_413_pilon_pilon_63797_62124 or scaffold_413_pilon_pilon_58737_57265 or scaffold_413_pilon_pilon_56600_55116) | -

Genes: contig_24_pilon_pilon_145007_143460, scaffold_413_pilon_pilon_63797_62124, scaffold_413_pilon_pilon_58737_57265, scaffold_413_pilon_pilon_56600_55116

Subsystem: NADH to fumarate electron transfer